AGORA2 Enterococcus faecalis SS 6: Propanoate metabolism
Organism: Enterococcus faecalis SS 6
4 reactions and 4 genes.

reaction | equation | compartment | EC | gene rule | PMID
Acetoacetyl Coenzyme A:Acetate Coa-Transferase | Acetoacetate + ATP + CoA -> Acetoacetyl-CoA + AMP + Diphosphate | cytosol | 6.2.1.16 | unknown gene and UCG_RS05815 | -
2-Oxobutanoate formate lyase | 2-Oxobutanoate + CoA -> Formate + Propanoyl-CoA | cytosol | 2.3.1.54 | UCG_RS11140 | -
Phosphate acetyltransferase | phosphate + Propanoyl-CoA -> CoA + Propanoyl phosphate | cytosol | 2.3.1.8 | UCG_RS07820 | -
Propionate kinase | ADP + Propanoyl phosphate <-> ATP + Propionate | cytosol | 2.7.2.1 | UCG_RS13000 | -

Genes: UCG_RS05815, UCG_RS11140, UCG_RS13000, UCG_RS07820